Peroxisomal fatty acid beta oxidation in Caenorhabditis elegans
Subsystem of mergedModel (LewisLabUCSD/celegans_reconciliation), a genome-scale metabolic model of Caenorhabditis elegans. It holds 29 reactions and 13 genes.

1. Beta oxidation of oleic acid (peroxisomal)
   H2O + Nicotinamide adenine dinucleotide + Coenzyme A + O2 + Octadecenoyl-CoA (n-C18:1CoA) => H+ + Nicotinamide adenine dinucleotide - reduced + Acetyl-CoA + Hydrogen peroxide + Palmitoleyl-coA  (cytosol)
   Genes: (acox-1.5 or acox-1.1 or acox-1.2 or acox-1.3 or acox-1.4 or F25C8.1 or acox-3 or acox-1.6) and (dhs-28 or maoc-1) and daf-22
   Note: GENE_LIST: acox-1; maoc-1; F25C8.1; F08A8.2; F08A8.3; F08A8.4; F58F9.7; dhs-28; C48B4.1; F59F4.1; daf-22
Equation: [c] : coa + h2o + nad + o2 + odecoa = accoa + h + h2o2 + nadh + fa16p1n7coa

2. Beta oxidation of palmitoleic acid (peroxisomal)
   4 H2O + 4 Nicotinamide adenine dinucleotide + 4 Coenzyme A + 3 O2 + Palmitoleyl-coA => 4 H+ + 4 Nicotinamide adenine dinucleotide - reduced + 4 Acetyl-CoA + 3 Hydrogen peroxide + Octanoyl-CoA (n-C8:0CoA)  (cytosol)
   Genes: (acox-1.5 or acox-1.1 or acox-1.2 or acox-1.3 or acox-1.4 or F25C8.1 or acox-3 or acox-1.6) and F58A6.1 and (dhs-28 or maoc-1) and daf-22
   Note: GENE_LIST: F58F9.7; acox-1; maoc-1; F25C8.1; F08A8.2; F08A8.3; F08A8.4; dhs-28; C48B4.1; F59F4.1; F58A6.1; daf-22
Equation: [c] : (4) coa + (4) h2o + (4) nad + (3) o2 + fa16p1n7coa = (4) accoa + (4) h + (3) h2o2 + (4) nadh + occoa

3. Beta oxidation of vaccenic acid (peroxisomal)
   5 H2O + 5 Nicotinamide adenine dinucleotide + 5 Coenzyme A + 4 O2 + Vaccenyl coenzyme A => 5 H+ + 5 Nicotinamide adenine dinucleotide - reduced + 5 Acetyl-CoA + 4 Hydrogen peroxide + Octanoyl-CoA (n-C8:0CoA)  (cytosol)
   Genes: (acox-1.5 or acox-1.1 or acox-1.2 or acox-1.3 or acox-1.4 or F25C8.1 or acox-3 or acox-1.6) and F58A6.1 and (dhs-28 or maoc-1) and daf-22
   Note: GENE_LIST: F58F9.7; acox-1; maoc-1; F25C8.1; F08A8.2; F08A8.3; F08A8.4; dhs-28; C48B4.1; F59F4.1; F58A6.1; daf-22
Equation: [c] : (5) coa + (5) h2o + (5) nad + (4) o2 + vacccoa = (5) accoa + (5) h + (4) h2o2 + (5) nadh + occoa

4. Beta oxidation of linoleic acid (peroxisomal)
   2 H2O + 2 Nicotinamide adenine dinucleotide + 2 Coenzyme A + 2 O2 + linoleic coenzyme A => 2 H+ + 2 Nicotinamide adenine dinucleotide - reduced + 2 Acetyl-CoA + 2 Hydrogen peroxide + Intermediary fatty acid C14:2  (cytosol)
   Genes: (acox-1.5 or acox-1.1 or acox-1.2 or acox-1.3 or acox-1.4 or F25C8.1 or acox-3 or acox-1.6) and (dhs-28 or maoc-1) and daf-22
   Note: GENE_LIST: acox-1; maoc-1; F25C8.1; F08A8.2; F08A8.3; F08A8.4; F58F9.7; dhs-28; C48B4.1; F59F4.1; daf-22
Equation: [c] : (2) coa + (2) h2o + (2) nad + (2) o2 + lnlccoa = (2) accoa + (2) h + (2) h2o2 + (2) nadh + fa14p2n6coa

5. Beta oxidation of intermediary fatty acid C14:2 (peroxisomal)
   3 H2O + 3 Nicotinamide adenine dinucleotide + Nicotinamide adenine dinucleotide phosphate - reduced + 3 Coenzyme A + 2 O2 + Intermediary fatty acid C14:2 => 2 H+ + 3 Nicotinamide adenine dinucleotide - reduced + Nicotinamide adenine dinucleotide phosphate + 3 Acetyl-CoA + 2 Hydrogen peroxide + Octanoyl-CoA (n-C8:0CoA)  (cytosol)
   Genes: (acox-1.5 or acox-1.1 or acox-1.2 or acox-1.3 or acox-1.4 or F25C8.1 or acox-3 or acox-1.6) and F58A6.1 and decr-1.1 and (dhs-28 or maoc-1) and daf-22
   Note: GENE_LIST: F58F9.7; acox-1; maoc-1; F25C8.1; F08A8.2; F08A8.3; F08A8.4; dhs-28; C48B4.1; F59F4.1; F58A6.1; F53C11.3; daf-22
Equation: [c] : (3) coa + (3) h2o + (3) nad + (2) o2 + nadph + fa14p2n6coa = (3) accoa + (2) h + (2) h2o2 + (3) nadh + nadp + occoa

6. Beta oxidation of eicosatrieonic acid (peroxisomal)
   2 H2O + 2 Nicotinamide adenine dinucleotide + 2 Coenzyme A + 2 O2 + dihomo-gamma-linolenyl coenzyme A => 2 H+ + 2 Nicotinamide adenine dinucleotide - reduced + 2 Acetyl-CoA + 2 Hydrogen peroxide + Intermediary fatty acid C16:3  (cytosol)
   Genes: (acox-1.5 or acox-1.1 or acox-1.2 or acox-1.3 or acox-1.4 or F25C8.1 or acox-3 or acox-1.6) and (dhs-28 or maoc-1) and daf-22
   Note: GENE_LIST: acox-1; maoc-1; F25C8.1; F08A8.2; F08A8.3; F08A8.4; F58F9.7; dhs-28; C48B4.1; F59F4.1; daf-22
Equation: [c] : (2) coa + (2) h2o + (2) nad + (2) o2 + dlnlcgcoa = (2) accoa + (2) h + (2) h2o2 + (2) nadh + fa16p3n6coa

7. Beta oxidation of intermediary fatty acid C16:3 (peroxisomal)
   H2O + Nicotinamide adenine dinucleotide + Nicotinamide adenine dinucleotide phosphate - reduced + Coenzyme A + O2 + Intermediary fatty acid C16:3 => Nicotinamide adenine dinucleotide - reduced + Nicotinamide adenine dinucleotide phosphate + Acetyl-CoA + Hydrogen peroxide + Intermediary fatty acid C14:2  (cytosol)
   Genes: (acox-1.5 or acox-1.1 or acox-1.2 or acox-1.3 or acox-1.4 or F25C8.1 or acox-3 or acox-1.6) and F58A6.1 and decr-1.1 and (dhs-28 or maoc-1) and daf-22
   Note: GENE_LIST: F58F9.7; acox-1; maoc-1; F25C8.1; F08A8.2; F08A8.3; F08A8.4; dhs-28; C48B4.1; F59F4.1; F58A6.1; F53C11.3; daf-22
Equation: [c] : coa + h2o + nad + nadph + o2 + fa16p3n6coa = accoa + h2o2 + nadh + nadp + fa14p2n6coa

8. Beta oxidation of arachidonic acid (peroxisomal)
   2 H2O + 2 Nicotinamide adenine dinucleotide + 2 Coenzyme A + O2 + C20:4-CoA => 2 H+ + 2 Nicotinamide adenine dinucleotide - reduced + 2 Acetyl-CoA + Hydrogen peroxide + Intermediary fatty acid C16:3  (cytosol)
   Genes: (acox-1.5 or acox-1.1 or acox-1.2 or acox-1.3 or acox-1.4 or F25C8.1 or acox-3 or acox-1.6) and F58A6.1 and (dhs-28 or maoc-1) and daf-22
   Note: GENE_LIST: F58F9.7; acox-1; maoc-1; F25C8.1; F08A8.2; F08A8.3; F08A8.4; dhs-28; C48B4.1; F59F4.1; F58A6.1; daf-22
Equation: [c] : (2) coa + (2) h2o + (2) nad + o2 + arachdcoa = (2) accoa + (2) h + h2o2 + (2) nadh + fa16p3n6coa

9. Beta oxidation of eicosatetraeonic acid (peroxisomal)
   2 H2O + 2 Nicotinamide adenine dinucleotide + 2 Coenzyme A + 2 O2 + eicosatetranoyl coenzyme A => 2 H+ + 2 Nicotinamide adenine dinucleotide - reduced + 2 Acetyl-CoA + 2 Hydrogen peroxide + Intermediary fatty acid C16:4  (cytosol)
   Genes: (acox-1.5 or acox-1.1 or acox-1.2 or acox-1.3 or acox-1.4 or F25C8.1 or acox-3 or acox-1.6) and (dhs-28 or maoc-1) and daf-22
   Note: GENE_LIST: acox-1; maoc-1; F25C8.1; F08A8.2; F08A8.3; F08A8.4; F58F9.7; dhs-28; C48B4.1; F59F4.1; daf-22
Equation: [c] : (2) coa + (2) h2o + (2) nad + (2) o2 + eicostetcoa = (2) accoa + (2) h + (2) h2o2 + (2) nadh + fa16p4n3coa

10. Beta oxidation of intermediary fatty acid C16:4 (peroxisomal)
   4 H2O + 4 Nicotinamide adenine dinucleotide + 2 Nicotinamide adenine dinucleotide phosphate - reduced + 4 Coenzyme A + 3 O2 + Intermediary fatty acid C16:4 => 2 H+ + 4 Nicotinamide adenine dinucleotide - reduced + 2 Nicotinamide adenine dinucleotide phosphate + 4 Acetyl-CoA + 3 Hydrogen peroxide + Intermediary fatty acid C8:1  (cytosol)
   Genes: (acox-1.5 or acox-1.1 or acox-1.2 or acox-1.3 or acox-1.4 or F25C8.1 or acox-3 or acox-1.6) and F58A6.1 and decr-1.1 and (dhs-28 or maoc-1) and daf-22
   Note: GENE_LIST: F58F9.7; acox-1; maoc-1; F25C8.1; F08A8.2; F08A8.3; F08A8.4; dhs-28; C48B4.1; F59F4.1; F58A6.1; F53C11.3; daf-22
Equation: [c] : (4) coa + (4) h2o + (4) nad + (3) o2 + (2) nadph + fa16p4n3coa = (4) accoa + (2) h + (3) h2o2 + (4) nadh + (2) nadp + fa8p1n3coa

11. Beta oxidation of eicosapentanoic acid (peroxisomal)
   2 H2O + 2 Nicotinamide adenine dinucleotide + 2 Coenzyme A + O2 + timnodonyl coenzyme A => 2 H+ + 2 Nicotinamide adenine dinucleotide - reduced + 2 Acetyl-CoA + Hydrogen peroxide + Intermediary fatty acid C16:4  (cytosol)
   Genes: (acox-1.5 or acox-1.1 or acox-1.2 or acox-1.3 or acox-1.4 or F25C8.1 or acox-3 or acox-1.6) and F58A6.1 and (dhs-28 or maoc-1) and daf-22
   Note: GENE_LIST: F58F9.7; acox-1; maoc-1; F25C8.1; F08A8.2; F08A8.3; F08A8.4; dhs-28; C48B4.1; F59F4.1; F58A6.1; daf-22
Equation: [c] : (2) coa + (2) h2o + (2) nad + o2 + tmndnccoa = (2) accoa + (2) h + h2o2 + (2) nadh + fa16p4n3coa

12. Beta oxidation of fa17p0iso (peroxisomal)
   H2O + Nicotinamide adenine dinucleotide + Coenzyme A + O2 + Fatty acyl (C17:iso) coa => H+ + Nicotinamide adenine dinucleotide - reduced + Acetyl-CoA + Hydrogen peroxide + Fatty acyl (C15:iso) coa  (cytosol)
   Genes: (acox-1.5 or acox-1.1 or acox-1.2 or acox-1.3 or acox-1.4 or F25C8.1 or acox-3 or acox-1.6) and (dhs-28 or maoc-1) and daf-22
   Note: GENE_LIST: acox-1; maoc-1; F25C8.1; F08A8.2; F08A8.3; F08A8.4; F58F9.7; dhs-28; C48B4.1; F59F4.1; daf-22
Equation: [c] : coa + h2o + nad + o2 + fa17p0isocoa = accoa + h + h2o2 + nadh + fa15p0isocoa

13. Beta oxidation of fa15p0iso (peroxisomal)
   3 H2O + 3 Nicotinamide adenine dinucleotide + 3 Coenzyme A + 3 O2 + Fatty acyl (C15:iso) coa => 3 H+ + 3 Nicotinamide adenine dinucleotide - reduced + 3 Acetyl-CoA + 3 Hydrogen peroxide + Fatty acyl (C9:iso) coa  (cytosol)
   Genes: (acox-1.5 or acox-1.1 or acox-1.2 or acox-1.3 or acox-1.4 or F25C8.1 or acox-3 or acox-1.6) and (dhs-28 or maoc-1) and daf-22
   Note: GENE_LIST: acox-1; maoc-1; F25C8.1; F08A8.2; F08A8.3; F08A8.4; F58F9.7; dhs-28; C48B4.1; F59F4.1; daf-22
Equation: [c] : (3) coa + (3) h2o + (3) nad + (3) o2 + fa15p0isocoa = (3) accoa + (3) h + (3) h2o2 + (3) nadh + fa9p0isocoa

14. Beta oxidation of fa19c11 (peroxisomal)
   H2O + Nicotinamide adenine dinucleotide + Coenzyme A + O2 + cis-11,12-methyleneoctadecanoyl coa => H+ + Nicotinamide adenine dinucleotide - reduced + Acetyl-CoA + Hydrogen peroxide + cis-9,10-methylenehexadecanoyl coa  (cytosol)
   Genes: (acox-1.5 or acox-1.1 or acox-1.2 or acox-1.3 or acox-1.4 or F25C8.1 or acox-3 or acox-1.6) and (dhs-28 or maoc-1) and daf-22
   Note: GENE_LIST: acox-1; maoc-1; F25C8.1; F08A8.2; F08A8.3; F08A8.4; F58F9.7; dhs-28; C48B4.1; F59F4.1; daf-22
Equation: [c] : coa + h2o + nad + o2 + fa19c11coa = accoa + h + h2o2 + nadh + fa17c9coa

15. Beta oxidation of fa17c9 (peroxisomal)
   3 H2O + 3 Nicotinamide adenine dinucleotide + 3 Coenzyme A + 3 O2 + cis-9,10-methylenehexadecanoyl coa => 3 H+ + 3 Nicotinamide adenine dinucleotide - reduced + 3 Acetyl-CoA + 3 Hydrogen peroxide + cis-3,4-methylenedecanoyl coa  (cytosol)
   Genes: (acox-1.5 or acox-1.1 or acox-1.2 or acox-1.3 or acox-1.4 or F25C8.1 or acox-3 or acox-1.6) and (dhs-28 or maoc-1) and daf-22
   Note: GENE_LIST: acox-1; maoc-1; F25C8.1; F08A8.2; F08A8.3; F08A8.4; F58F9.7; dhs-28; C48B4.1; F59F4.1; daf-22
Equation: [c] : (3) coa + (3) h2o + (3) nad + (3) o2 + fa17c9coa = (3) accoa + (3) h + (3) h2o2 + (3) nadh + fa11c3coa

16. beta oxidation of very long chain fatty acid
   3 H2O + 3 Nicotinamide adenine dinucleotide + 3 Coenzyme A + 3 O2 + Fatty acyl (C24:0) coa => 3 H+ + 3 Nicotinamide adenine dinucleotide - reduced + 3 Acetyl-CoA + 3 Hydrogen peroxide + Stearoyl-CoA (n-C18:0CoA)  (cytosol)
   Genes: (acox-1.5 or acox-1.1 or acox-1.2 or acox-1.3 or acox-1.4 or F25C8.1 or acox-3 or acox-1.6) and (dhs-28 or maoc-1) and daf-22
   Note: GENE_LIST: acox-1; maoc-1; F25C8.1; F08A8.2; F08A8.3; F08A8.4; F58F9.7; dhs-28; C48B4.1; F59F4.1; daf-22
Equation: [c] : (3) coa + (3) h2o + (3) nad + (3) o2 + fa24p0coa = (3) accoa + (3) h + (3) h2o2 + (3) nadh + stcoa

17. Beta oxidation of stcoa (peroxisomal)
   H2O + Nicotinamide adenine dinucleotide + Coenzyme A + O2 + Stearoyl-CoA (n-C18:0CoA) => H+ + Nicotinamide adenine dinucleotide - reduced + Acetyl-CoA + Hydrogen peroxide + Palmitoyl-CoA (n-C16:0CoA)  (cytosol)
   Genes: (acox-1.5 or acox-1.1 or acox-1.2 or acox-1.3 or acox-1.4 or F25C8.1 or acox-3 or acox-1.6) and (dhs-28 or maoc-1) and daf-22
   Note: GENE_LIST: acox-1; maoc-1; F25C8.1; F08A8.2; F08A8.3; F08A8.4; F58F9.7; dhs-28; C48B4.1; F59F4.1; daf-22
Equation: [c] : coa + h2o + nad + o2 + stcoa = accoa + h + h2o2 + nadh + pmtcoa

18. Palmitoyl-CoA oxidase
   O2 + Palmitoyl-CoA (n-C16:0CoA) => Hydrogen peroxide + trans-Hexadec-2-enoyl-CoA  (cytosol)
   Genes: acox-1.5 or acox-1.1 or acox-1.2 or acox-1.3 or acox-1.4 or F25C8.1 or acox-3 or acox-1.6
   Note: GENE_LIST: acox-1; F25C8.1; F08A8.2; F08A8.3; F08A8.4; F58F9.7; C48B4.1; F59F4.1
Equation: [c] : o2 + pmtcoa = h2o2 + hdd2coa

19. peroxisomal multifunctional enzyme type 2 (acting on hdd2coa)
   H2O + Nicotinamide adenine dinucleotide + trans-Hexadec-2-enoyl-CoA => H+ + Nicotinamide adenine dinucleotide - reduced + 3-Oxohexadecanoyl-CoA  (cytosol)
   Genes: dhs-28 or maoc-1
   Note: GENE_LIST: dhs-28; maoc-1
Equation: [c] : hdd2coa + h2o + nad = 3ohdcoa + h + nadh

20. myristoyl-CoA:acetylCoA C-myristoyltransferase
   Coenzyme A + 3-Oxohexadecanoyl-CoA => Acetyl-CoA + Tetradecanoyl-CoA (n-C14:0CoA)  (cytosol)
   Genes: daf-22
   Note: GENE_LIST: daf-22
Equation: [c] : 3ohdcoa + coa = accoa + tdcoa

21. Tetradecanoyl-CoA oxidase
   O2 + Tetradecanoyl-CoA (n-C14:0CoA) => Hydrogen peroxide + trans-Tetradec-2-enoyl-CoA  (cytosol)
   Genes: acox-1.5 or acox-1.1 or acox-1.2 or acox-1.3 or acox-1.4 or F25C8.1 or acox-3 or acox-1.6
   Note: GENE_LIST: acox-1; F25C8.1; F08A8.2; F08A8.3; F08A8.4; F58F9.7; C48B4.1; F59F4.1
Equation: [c] : o2 + tdcoa = h2o2 + td2coa

22. peroxisomal multifunctional enzyme type 2 (acting on td2coa)
   H2O + Nicotinamide adenine dinucleotide + trans-Tetradec-2-enoyl-CoA => H+ + Nicotinamide adenine dinucleotide - reduced + 3-Oxotetradecanoyl-CoA  (cytosol)
   Genes: dhs-28 or maoc-1
   Note: GENE_LIST: dhs-28; maoc-1
Equation: [c] : td2coa + h2o + nad = 3otdcoa + h + nadh

23. Lauroyl-CoA:acetyl-CoA C-acyltransferase
   Coenzyme A + 3-Oxotetradecanoyl-CoA => Acetyl-CoA + Dodecanoyl-CoA (n-C12:0CoA)  (cytosol)
   Genes: daf-22
   Note: GENE_LIST: daf-22
Equation: [c] : 3otdcoa + coa = accoa + ddcacoa

24. Lauroyl-CoA oxidase
   O2 + Dodecanoyl-CoA (n-C12:0CoA) => Hydrogen peroxide + trans-Dodec-2-enoyl-CoA  (cytosol)
   Genes: acox-1.5 or acox-1.1 or acox-1.2 or acox-1.3 or acox-1.4 or F25C8.1 or acox-3 or acox-1.6
   Note: GENE_LIST: acox-1; F25C8.1; F08A8.2; F08A8.3; F08A8.4; F58F9.7; C48B4.1; F59F4.1
Equation: [c] : o2 + ddcacoa = h2o2 + dd2coa

25. peroxisomal multifunctional enzyme type 2 (acting on dd2coa)
   H2O + Nicotinamide adenine dinucleotide + trans-Dodec-2-enoyl-CoA => H+ + Nicotinamide adenine dinucleotide - reduced + 3-Oxododecanoyl-CoA  (cytosol)
   Genes: dhs-28 or maoc-1
   Note: GENE_LIST: dhs-28; maoc-1
Equation: [c] : dd2coa + h2o + nad = 3oddcoa + h + nadh

26. Decanoyl-CoA:acetyl-CoA C-acyltransferase
   Coenzyme A + 3-Oxododecanoyl-CoA => Acetyl-CoA + decanoyl-CoA  (cytosol)
   Genes: daf-22
   Note: GENE_LIST: daf-22
Equation: [c] : 3oddcoa + coa = accoa + dcacoa

27. Decanoyl-CoA oxidase
   O2 + decanoyl-CoA => Hydrogen peroxide + trans-Dec-2-enoyl-CoA  (cytosol)
   Genes: acox-1.5 or acox-1.1 or acox-1.2 or acox-1.3 or acox-1.4 or F25C8.1 or acox-3 or acox-1.6
   Note: GENE_LIST: acox-1; F25C8.1; F08A8.2; F08A8.3; F08A8.4; F58F9.7; C48B4.1; F59F4.1
Equation: [c] : o2 + dcacoa = h2o2 + dc2coa

28. peroxisomal multifunctional enzyme type 2 (acting on dc2coa)
   H2O + Nicotinamide adenine dinucleotide + trans-Dec-2-enoyl-CoA => H+ + Nicotinamide adenine dinucleotide - reduced + 3-Oxodecanoyl-CoA  (cytosol)
   Genes: dhs-28 or maoc-1
   Note: GENE_LIST: dhs-28; maoc-1
Equation: [c] : dc2coa + h2o + nad = 3odcoa + h + nadh

29. Octanoyl-CoA:acetyl-CoA C-acyltransferase
   Coenzyme A + 3-Oxodecanoyl-CoA => Acetyl-CoA + Octanoyl-CoA (n-C8:0CoA)  (cytosol)
   Genes: daf-22
   Note: GENE_LIST: daf-22
Equation: [c] : 3odcoa + coa = accoa + occoa